Reactions with no subsystem in Lactobacillus amylovorus subsp. animalium DSM 16698 (part 2 of 2)
Subsystem of Lactobacillus amylovorus DSM 16698 (Tjmoutinho/Lactobacillus), a genome-scale metabolic model of Lactobacillus amylovorus subsp. animalium DSM 16698. It holds 257 reactions and 186 genes.

127. Biuret amidohydrolase (rxn03848_c), EC 3.5.1.84
   H2O + H+ + Biuret <-> CO2 + NH3 + Urea  (cytosol)
   Genes: 695563_._3_._peg_._207 or 695563_._3_._peg_._681

128. Undecaprenyl-diphospho-N-acetylmuramoyl-(N-acetylglucosamine)- (rxn03406_c), EC 6.3.1.2
   ATP + NH3 + Undecaprenyl-diphospho-N-acetylmuramoyl-(N-acetylglucosamine)-L-alanyl-D-glutamyl-L-lysyl-D-alanyl-D-alanine -> ADP + Phosphate + H+ + Undecaprenyl-diphospho-N-acetylmuramoyl-(N-acetylglucosamine)-L-alanyl-D-glutaminyl-L-lysyl-D-alanyl-D-alanine  (cytosol)
   Genes: 695563_._3_._peg_._1314

129. guanylate kinase (GMP:dATP) (rxn09562_c)
   H+ + dATP + GMP <-> GDP + dADP  (cytosol)
   Genes: 695563_._3_._peg_._1950

130. rxn03282 (rxn03282_c), EC 1.1.1.1
   NAD + 5beta-Cholestane-3alpha,7alpha,26-triol <-> NADH + H+ + 3alpha,7alpha-Dihydroxy-5beta-cholestan-26-al  (cytosol)
   Genes: 695563_._3_._peg_._757

131. Isomaltose 6-alpha-D-glucanohydrolase (rxn01259_c), EC 3.2.1.10
   H2O + Brachiose -> 2 D-Glucose  (cytosol)
   Genes: 695563_._3_._peg_._1180

132. RNA transcription (rxn13784_c)
   -> RNA transcription  (cytosol)
   Genes: 695563_._3_._peg_._1227 and 695563_._3_._peg_._1703 and 695563_._3_._peg_._1812 and 695563_._3_._peg_._1813 and 695563_._3_._peg_._1845 and 695563_._3_._peg_._1973 and 695563_._3_._peg_._483 and 695563_._3_._peg_._484 and 695563_._3_._peg_._926

133. CDP-diacylglycerol synthetase (n-C12:0) (rxn08306_c), EC 2.7.7.41
   CTP + 1,2-didodecanoyl-sn-glycerol 3-phosphate <-> PPi + H+ + CDP-1,2-didodecanoylglycerol  (cytosol)
   Genes: 695563_._3_._peg_._1708

134. alpha-D-Hexose 1-phosphate 1,6-phosphomutase (rxn02379_c), EC 5.4.2.2
   alpha-D-Hexose 1-phosphate <-> alpha-D-Hexose 6-phosphate  (cytosol)
   Genes: 695563_._3_._peg_._1177

135. aminopeptidase (rxn12643_c), EC 3.4.13.18
   H2O + Ala-Leu -> L-Alanine + L-Leucine  (cytosol)
   Genes: 695563_._3_._peg_._48 or 695563_._3_._peg_._1938

136. isotetradecanoyl-lipoteichoic acid synthesis (n=24), linked, unsubstituted (rxn10294_c), EC 2.7.8.12
   24 CDPglycerol + Diglucosyl-1,2 diisotetradecanoylglycerol <-> 24 CMP + 24 H+ + Isotetradecanoyllipoteichoic acid (n=24), linked, unsubstituted  (cytosol)
   Genes: 695563_._3_._peg_._435

137. isotetradecanoyl-lipoteichoic acid synthesis (n=24), unlinked, D-alanine substituted (rxn10321_c)
   24 ATP + 24 D-Alanine + Isotetradecanoyllipoteichoic acid (n=24), linked, unsubstituted -> 24 PPi + 24 AMP + 48 H+ + Isotetradecanoyllipoteichoic acid (n=24), linked, D-alanine substituted  (cytosol)
   Genes: 695563_._3_._peg_._553

138. isotetradecanoyl-lipoteichoic acid synthesis (n=24), linked, glucose substituted (rxn10303_c), EC 2.4.1.52
   24 UDP-glucose + Isotetradecanoyllipoteichoic acid (n=24), linked, unsubstituted <-> 24 UDP + Isotetradecanoyllipoteichoic acid (n=24), linked, glucose substituted  (cytosol)
   Genes: 695563_._3_._peg_._439 or 695563_._3_._peg_._900

139. Secondary_alcohol:NAD+ oxidoreductase (rxn05872_c), EC 1.1.1.1
   NAD + Secondary alcohol <-> NADH + H+ + Ketone  (cytosol)
   Genes: 695563_._3_._peg_._757

140. Protein biosynthesis (rxn13782_c)
   -> Protein biosynthesis  (cytosol)
   Genes: (695563_._3_._peg_._1321 or 695563_._3_._peg_._1400) and (695563_._3_._peg_._1832 or 695563_._3_._peg_._615) and 695563_._3_._peg_._1106 and 695563_._3_._peg_._1210 and 695563_._3_._peg_._1224 and 695563_._3_._peg_._1225 and 695563_._3_._peg_._1257 and 695563_._3_._peg_._1348 and 695563_._3_._peg_._1404 and 695563_._3_._peg_._145 and 695563_._3_._peg_._1595 and 695563_._3_._peg_._1713 and 695563_._3_._peg_._1751 and 695563_._3_._peg_._1804 and 695563_._3_._peg_._1808 and 695563_._3_._peg_._1815 and 695563_._3_._peg_._1816 and 695563_._3_._peg_._1818 and 695563_._3_._peg_._1819 and 695563_._3_._peg_._1820 and 695563_._3_._peg_._1821 and 695563_._3_._peg_._1822 and 695563_._3_._peg_._1823 and 695563_._3_._peg_._1824 and 695563_._3_._peg_._1825 and 695563_._3_._peg_._1826 and 695563_._3_._peg_._1827 and 695563_._3_._peg_._1828 and 695563_._3_._peg_._1829 and 695563_._3_._peg_._1830 and 695563_._3_._peg_._1831 and 695563_._3_._peg_._1833 and 695563_._3_._peg_._1834 and 695563_._3_._peg_._1835 and 695563_._3_._peg_._1836 and 695563_._3_._peg_._1837 and 695563_._3_._peg_._1838 and 695563_._3_._peg_._1842 and 695563_._3_._peg_._1843 and 695563_._3_._peg_._1844 and 695563_._3_._peg_._1846 and 695563_._3_._peg_._1852 and 695563_._3_._peg_._1853 and 695563_._3_._peg_._1868 and 695563_._3_._peg_._1869 and 695563_._3_._peg_._1936 and 695563_._3_._peg_._1937 and 695563_._3_._peg_._1953 and 695563_._3_._peg_._1961 and 695563_._3_._peg_._1983 and 695563_._3_._peg_._2018 and 695563_._3_._peg_._2064 and 695563_._3_._peg_._221 and 695563_._3_._peg_._233 and 695563_._3_._peg_._281 and 695563_._3_._peg_._304 and 695563_._3_._peg_._425 and 695563_._3_._peg_._426 and 695563_._3_._peg_._427 and 695563_._3_._peg_._508 and 695563_._3_._peg_._514 and 695563_._3_._peg_._515 and 695563_._3_._peg_._530 and 695563_._3_._peg_._531 and 695563_._3_._peg_._569 and 695563_._3_._peg_._670 and 695563_._3_._peg_._671 and 695563_._3_._peg_._708 and 695563_._3_._peg_._914 and 695563_._3_._peg_._916 and 695563_._3_._peg_._918 and 695563_._3_._peg_._925 and 695563_._3_._peg_._971 and 695563_._3_._peg_._986 and 695563_._3_._peg_._987

141. CDP-diacylglycerol synthetase (n-C16:1) (rxn08310_c), EC 2.7.7.41
   CTP + 1,2-dihexadec-9-enoyl-sn-glycerol 3-phosphate <-> PPi + H+ + CDP-1,2-dihexadec-9-enoylglycerol  (cytosol)
   Genes: 695563_._3_._peg_._1708

142. anteisopentadecanoyl-phosphatidate cytidylyltransferase (rxn10224_c), EC 2.7.7.41
   CTP + 1,2-dianteisopentadecanoyl-sn-glycerol 3-phosphate <-> PPi + H+ + CDP-1,2-dianteisopentadecanoylglycerol  (cytosol)
   Genes: 695563_._3_._peg_._1708

143. Maltodextrin glucosidase (dextrin) (rxn09989_c)
   5 H2O + Dextrin -> 6 D-Glucose  (cytosol)
   Genes: 695563_._3_._peg_._1180

144. UDPglucosamine 4-epimerase (rxn02737_c), EC 5.1.3.16
   UDP-glucosamine <-> UDP-galactosamine  (cytosol)
   Genes: 695563_._3_._peg_._827

145. Arbutin 6-phosphate glucohydrolase (rxn08025_c), EC 3.2.1.86
   H2O + Arbutin-6P <-> D-glucose-6-phosphate + Quinol  (cytosol)
   Genes: 695563_._3_._peg_._1141 or 695563_._3_._peg_._1153 or 695563_._3_._peg_._1157 or 695563_._3_._peg_._619 or 695563_._3_._peg_._718 or 695563_._3_._peg_._719

146. 6-phospho-beta-glucosidase (rxn09992_c)
   H2O + Salicin-6P -> D-glucose-6-phosphate + Saligenin  (cytosol)
   Genes: 695563_._3_._peg_._1141 or 695563_._3_._peg_._1153 or 695563_._3_._peg_._1157 or 695563_._3_._peg_._619 or 695563_._3_._peg_._718 or 695563_._3_._peg_._719

147. ATP:erythritol 4-phosphotransferase (rxn01754_c), EC 2.7.1.27
   ATP + Phycite <-> ADP + D-Erythritol 4-phosphate  (cytosol)
   Genes: 695563_._3_._peg_._1793

148. rxn04132 (rxn04132_c)
   H2O + 5-Hydroxyisourate -> CO2 + H+ + (R)-Allantoin  (cytosol)

149. anteisopentadecanoyl-lipoteichoic acid synthesis (n=24), linked, unsubstituted (rxn10296_c), EC 2.7.8.12
   24 CDPglycerol + Diglucosyl-1,2 dianteisopentadecanoylglycerol <-> 24 CMP + 24 H+ + Anteisopentadecanoyllipoteichoic acid (n=24), linked, unsubstituted  (cytosol)
   Genes: 695563_._3_._peg_._435

150. anteisopentadecanoyl-lipoteichoic acid synthesis (n=24), linked, glucose substituted (rxn10305_c), EC 2.4.1.52
   24 UDP-glucose + Anteisopentadecanoyllipoteichoic acid (n=24), linked, unsubstituted <-> 24 UDP + Anteisopentadecanoyllipoteichoic acid (n=24), linked, glucose substituted  (cytosol)
   Genes: 695563_._3_._peg_._439 or 695563_._3_._peg_._900

151. anteisopentadecanoyl-lipoteichoic acid synthesis (n=24), unlinked, D-alanine substituted (rxn10323_c)
   24 ATP + 24 D-Alanine + Anteisopentadecanoyllipoteichoic acid (n=24), linked, unsubstituted -> 24 PPi + 24 AMP + 47 H+ + Anteisopentadecanoyllipoteichoic acid (n=24), linked, D-alanine substituted  (cytosol)
   Genes: 695563_._3_._peg_._553

152. ATP:protein-L-histidine N(pi)-phosphotransferase (rxn06197_c), EC 2.7.13.1
   ATP + Protein histidine <-> ADP + H+ + Protein N-pros-phosphohistidine  (cytosol)
   Genes: 695563_._3_._peg_._1181 or 695563_._3_._peg_._605 or 695563_._3_._peg_._751

153. CDP-diacylglycerol synthetase (n-C18:1) (rxn08312_c), EC 2.7.7.41
   CTP + 1,2-dioctadec-11-enoyl-sn-glycerol 3-phosphate <-> PPi + H+ + CDP-1,2-dioctadec-11-enoylglycerol  (cytosol)
   Genes: 695563_._3_._peg_._1708

154. rxn06750 (rxn06750_c), EC 2.4.99.8
   CMP-N-acetylneuraminate + GM2 <-> CMP + H+ + GD2  (cytosol)
   Genes: 695563_._3_._peg_._1945

155. CDP-diacylglycerol synthetase (n-C16:0) (rxn08309_c), EC 2.7.7.41
   CTP + 1,2-dihexadecanoyl-sn-glycerol 3-phosphate <-> PPi + H+ + CDP-1,2-dihexadecanoylglycerol  (cytosol)
   Genes: 695563_._3_._peg_._1708

156. PPTT (rxn03892_c), EC 2.5.1.-, 2.5.1.33
   Isopentenyldiphosphate + pendp -> PPi + H+ + all-trans-Hexaprenyl diphosphate  (cytosol)
   Genes: 695563_._3_._peg_._1003

157. trans-hexaprenyltranstransferase (rxn03891_c), EC 2.5.1.-, 2.5.1.30
   Isopentenyldiphosphate + all-trans-Hexaprenyl diphosphate -> PPi + H+ + all-trans-Heptaprenyl diphosphate  (cytosol)
   Genes: 695563_._3_._peg_._1003

158. rxn12008 (rxn12008_c), EC 2.5.1.-
   Isopentenyldiphosphate + all-trans-Heptaprenyl diphosphate -> PPi + H+ + Farnesylfarnesylgeraniol  (cytosol)

159. [Protein]-L-serine epimerase (rxn06870_c), EC 5.1.1.16
   Protein serine <-> [Protein]-D-serine  (cytosol)
   Genes: 695563_._3_._peg_._2072

160. ADP:D-ribose-5-phosphate adenylyltransferase (rxn00773_c), EC 2.7.7.35
   ADP + ribose-5-phosphate <-> Phosphate + ADPribose  (cytosol)
   Genes: 695563_._3_._peg_._441

161. isopentadecanoyl-lipoteichoic acid synthesis (n=24), linked, unsubstituted (rxn10295_c), EC 2.7.8.12
   24 CDPglycerol + Diglucosyl-1,2 diisopentadecanoylglycerol <-> 24 CMP + 24 H+ + Isopentadecanoyllipoteichoic acid (n=24), linked, unsubstituted  (cytosol)
   Genes: 695563_._3_._peg_._435

162. isopentadecanoyl-lipoteichoic acid synthesis (n=24), linked, glucose substituted (rxn10304_c), EC 2.4.1.52
   24 UDP-glucose + Isopentadecanoyllipoteichoic acid (n=24), linked, unsubstituted <-> 24 UDP + Isopentadecanoyllipoteichoic acid (n=24), linked, glucose substituted  (cytosol)
   Genes: 695563_._3_._peg_._439 or 695563_._3_._peg_._900

163. isopentadecanoyl-lipoteichoic acid synthesis (n=24), unlinked, D-alanine substituted (rxn10322_c)
   24 ATP + 24 D-Alanine + Isopentadecanoyllipoteichoic acid (n=24), linked, unsubstituted -> 24 PPi + 24 AMP + 48 H+ + Isopentadecanoyllipoteichoic acid (n=24), linked, D-alanine substituted  (cytosol)
   Genes: 695563_._3_._peg_._553

164. CMP-N-acetylneuraminate:alpha-N-acetylneuraminyl-2,3-beta-D-galactoside alpha-2,8-N-acetylneuraminyltransferase (rxn06728_c), EC 2.4.99.8
   CMP-N-acetylneuraminate + alpha-N-Acetylneuraminyl-2,3-beta-D-galactosyl-R <-> CMP + H+ + alpha-N-Acetylneuraminyl-2,8-alpha-N-acetylneuraminyl-2,3-beta-D- galactosyl-R  (cytosol)
   Genes: 695563_._3_._peg_._1945

165. Lysolecithin 2,3-acylmutase (rxn02391_c), EC 5.4.1.1
   3-Lysolecithin <-> 2-Lysolecithin  (cytosol)
   Genes: 695563_._3_._peg_._632

166. isopentadecanoyl-phosphatidate cytidylyltransferase (rxn10223_c), EC 2.7.7.41
   CTP + 1,2-diisopentadecanoyl-sn-glycerol 3-phosphate <-> PPi + H+ + CDP-1,2-diisopentadecanoylglycerol  (cytosol)
   Genes: 695563_._3_._peg_._1708

167. Dihydrolipoamide:NAD+ oxidoreductase (rxn01241_c), EC 1.8.1.4
   NAD + Dihydrolipoamide <-> NADH + H+ + Lipoamide  (cytosol)
   Genes: 695563_._3_._peg_._1663

168. 6-phospho-beta-D-glucosyl-(1->4)-D-glucose 6-phosphoglucohydrolase (rxn00608_c), EC 3.2.1.86
   H2O + cellobiose 6-phoshate -> D-Glucose + D-glucose-6-phosphate  (cytosol)
   Genes: (695563_._3_._peg_._1141 or 695563_._3_._peg_._1153 or 695563_._3_._peg_._1157 or 695563_._3_._peg_._619 or 695563_._3_._peg_._718 or 695563_._3_._peg_._719) or (695563_._3_._peg_._1141 or 695563_._3_._peg_._1153 or 695563_._3_._peg_._1157 or 695563_._3_._peg_._619 or 695563_._3_._peg_._718 or 695563_._3_._peg_._719)

169. myristoyl-lipoteichoic acid synthesis (n=24), linked, unsubstituted (rxn10290_c), EC 2.7.8.12
   24 CDPglycerol + Diglucosyl-1,2 dimyristoylglycerol <-> 24 CMP + 24 H+ + Myristoyllipoteichoic acid (n=24), linked, unsubstituted  (cytosol)
   Genes: 695563_._3_._peg_._435

170. myristoyl-lipoteichoic acid synthesis (n=24), unlinked, D-alanine substituted (rxn10317_c)
   24 ATP + 24 D-Alanine + Myristoyllipoteichoic acid (n=24), linked, unsubstituted -> 24 PPi + 24 AMP + 50 H+ + Myristoyllipoteichoic acid (n=24), linked, D-alanine substituted  (cytosol)
   Genes: 695563_._3_._peg_._553

171. myristoyl-lipoteichoic acid synthesis (n=24), linked, glucose substituted (rxn10299_c), EC 2.4.1.52
   24 UDP-glucose + Myristoyllipoteichoic acid (n=24), linked, unsubstituted <-> 24 UDP + Myristoyllipoteichoic acid (n=24), linked, glucose substituted  (cytosol)
   Genes: 695563_._3_._peg_._439 or 695563_._3_._peg_._900

172. Undecaprenyl-diphospho-N-acetylmuramoyl-(N-acetylglucosamine)- (rxn03409_c), EC 6.3.1.2
   ATP + NH3 + Undecaprenyl-diphospho-N-acetylmuramoyl--N-acetylglucosamine-L-ala-D-glu-meso-2-6-diaminopimeloyl-D-ala-D-ala -> ADP + Phosphate + H+ + Undecaprenyl-diphospho-N-acetylmuramoyl-(N-acetylglucosamine)-L-alanyl-D-glutaminyl-meso-2,6-diaminopimeloyl-D-alanyl-D-alanine  (cytosol)
   Genes: 695563_._3_._peg_._1314

173. CDP-glycerol:poly(glycerophosphate) glycerophosphotransferase (rxn10192_c), EC 2.7.8.12
   45 CDPglycerol + N-Acetyl-beta-D-mannosaminyl-1,4-N-acetyl-D- glucosaminyldiphosphoundecaprenol <-> 45 CMP + 45 H+ + Prenol-45n teichoic acid  (cytosol)
   Genes: 695563_._3_._peg_._435 and 695563_._3_._peg_._435

174. Poly(glycerol-phosphate) alpha-glucosyltransferase (rxn10193_c), EC 2.4.1.52
   45 UDP-glucose + Prenol-45n teichoic acid <-> 45 UDP + Prenol-45n teichoic acid-glucose substituted  (cytosol)
   Genes: 695563_._3_._peg_._439 or 695563_._3_._peg_._900

175. D-alanine-poly(phosphoribitol) ligase (rxn10191_c), EC 6.1.1.13
   45 ATP + 45 D-Alanine + Prenol-45n teichoic acid -> 45 PPi + 45 AMP + 90 H+ + Prenol-45n teichoic acid-alanine substituted  (cytosol)
   Genes: 695563_._3_._peg_._553 and 695563_._3_._peg_._555 and 695563_._3_._peg_._556

176. adenylate kinase (Inorganic triphosphate) (rxn10052_c)
   AMP + Triphosphate <-> ADP + PPi  (cytosol)
   Genes: 695563_._3_._peg_._1840

177. rxn04133 (rxn04133_c)
   H2O + 5-Hydroxyisourate -> CO2 + H+ + Allantoin  (cytosol)

178. palmitoyl-lipoteichoic acid synthesis (n=24), linked, unsubstituted (rxn10289_c), EC 2.7.8.12
   24 CDPglycerol + Diglucosyl-1,2 dipalmitoylglycerol <-> 24 CMP + 24 H+ + Palmitoyllipoteichoic acid (n=24), linked, unsubstituted  (cytosol)
   Genes: 695563_._3_._peg_._435

179. palmitoyl-lipoteichoic acid synthesis (n=24), linked, glucose substituted (rxn10298_c), EC 2.4.1.52
   24 UDP-glucose + Palmitoyllipoteichoic acid (n=24), linked, unsubstituted <-> 24 UDP + Palmitoyllipoteichoic acid (n=24), linked, glucose substituted  (cytosol)
   Genes: 695563_._3_._peg_._439 or 695563_._3_._peg_._900

180. palmitoyl-lipoteichoic acid synthesis (n=24), unlinked, D-alanine substituted (rxn10316_c)
   24 ATP + 24 D-Alanine + Palmitoyllipoteichoic acid (n=24), linked, unsubstituted -> 24 PPi + 24 AMP + 48 H+ + Palmitoyllipoteichoic acid (n=24), linked, D-alanine substituted  (cytosol)
   Genes: 695563_._3_._peg_._553

181. hydrogen peroxide reductase (thioredoxin) (rxn09296_c), EC 1.11.1.-
   H2O2 + trdrd -> 2 H2O + trdox  (cytosol)
   Genes: Thioredoxin

182. CDP-diacylglycerol synthetase (n-C14:0) (rxn08307_c), EC 2.7.7.41
   CTP + 1,2-ditetradecanoyl-sn-glycerol 3-phosphate <-> PPi + H+ + CDP-1,2-ditetradecanoylglycerol  (cytosol)
   Genes: 695563_._3_._peg_._1708

183. 2-dehydropantoate formaldehyde-lyase (3-methyl-2-oxobutanoate-forming) (rxn00905_c), EC 2.1.2.11, 4.1.2.12
   2-Dehydropantoate <-> Formaldehyde + 3-Methyl-2-oxobutanoate  (cytosol)
   Genes: 695563_._3_._peg_._870

184. formaldehyde:NAD+ oxidoreductase (mycothiol-formylating) (rxn03618_c), EC 1.2.1.-, 1.2.1.66
   NAD + Formaldehyde + Mycothiol <-> NADH + H+ + S-Formylmycothiol  (cytosol)
   Genes: 695563_._3_._peg_._654

185. 2-octaprenylphenol hydroxylase (rxn12225_c)
   O2 + 2 2-Octaprenylphenol -> 2 2-Octaprenyl-6-hydroxyphenol  (cytosol)

186. Lysophospholipase L2 (2-acylglycerophosphoethanolamine, n-C18:0) (rxn08843_c), EC 3.1.1.5
   H+ + Glycerophosphoethanolamine + ocdca -> H2O + 2-Acyl-sn-glycero-3-phosphoethanolamine (n-C18:0)  (cytosol)

187. Phospholipase A1 (phosphatidylethanolamine, n-C18:0) (periplasm) (rxn09135_c), EC 3.1.1.32
   H+ + ocdca + 2-Acyl-sn-glycero-3-phosphoethanolamine (n-C18:0) -> H2O + phosphatidylethanolamine dioctadecanoyl  (cytosol)

188. 2-octaprenyl-6-methoxyphenol hydroxylase (rxn12224_c)
   O2 + 2-Octaprenyl-6-methoxyphenol -> H2O + 2-Octaprenyl-6-methoxy-1,4-benzoquinone  (cytosol)

189. Lysophospholipase L2 (2-acylglycerophosphoglycerol, n-C18:0) (rxn08850_c), EC 3.1.1.5
   H+ + ocdca + Glycerophosphoglycerol -> H2O + 2-Acyl-sn-glycero-3-phosphoglycerol octadecanoyl  (cytosol)

190. Phospholipase A1 (phosphatidylglycerol, n-C18:0) (periplasm) (rxn09142_c), EC 3.1.1.32
   H+ + ocdca + 2-Acyl-sn-glycero-3-phosphoglycerol octadecanoyl -> H2O + Phosphatidylglycerol dioctadecanoyl  (cytosol)

191. stearoyl-cardiolipin synthase (rxn10336_c)
   2 Phosphatidylglycerol dioctadecanoyl -> Glycerol + Stearoylcardiolipin (B. subtilis)  (cytosol)

192. cob(II)yrinic acid a,c-diamide reductase (rxn10482_c)
   NAD + H+ + 2 Cob(I)yrinate diamide -> NADH + 2 Cob(II)yrinate diamide  (cytosol)

193. Adenosine 3',5'-bisphosphate 3'-phosphohydrolase (rxn00137_c), EC 3.1.3.7
   H2O + Adenosine 3-5-bisphosphate -> Phosphate + AMP  (cytosol)

194. TECA4S (rxn10197_c)
   H2O + 30 UDP-glucose + 30 UDP-N-acetyl-D-galactosamine -> 30 UDP + 30 H+ + 30 UMP + tcam  (cytosol)

195. NADH dehydrogenase (menaquinone-8 & 0 protons) (rxn08971_c), EC 1.6.5.3
   NADH + H+ + Menaquinone 8 -> NAD + Menaquinol 8  (cytosol)
   Genes: 695563_._3_._peg_._778 or 695563_._3_._peg_._833

196. glycogen synthase (ADPGlc) (rxn08615_c), EC 2.4.1.21
   ADPglucose + glycogen(n-1) <-> ADP + Glycogen  (cytosol)
   Genes: 695563_._3_._peg_._695

197. 1,4-alpha-glucan-branching enzyme (rxn05740_c)
   Phosphate + Glycogen <-> Glucose-1-phosphate + glycogen(n-1)  (cytosol)
   Genes: 695563_._3_._peg_._696

198. L-Lactate dehydrogenase (menaquinone) (rxn08793_c), EC 1.1.2.3
   L-Lactate + Menaquinone 8 -> Pyruvate + Menaquinol 8  (cytosol)
   Genes: 695563_._3_._peg_._1769 or 695563_._3_._peg_._1798 or 695563_._3_._peg_._533

199. 13-methyl-tetra-decanoyl-ACP:malonyl-[acyl-carrier-protein] C-acyltransferase (decarboxylating) (rxn05404_c), EC 2.3.1.0
   Malonyl-acyl-carrierprotein- + 13-methyl-tetra-decanoyl-ACP -> CO2 + ACP + 15-methyl-3-oxo-hexa-decanoyl-ACP  (cytosol)

200. Fatty acid biosynthesis (n-C18:0) (rxn10954_c)
   8 H2O + 16 NADP + 7 CO2 + 7 ACP + Octadecanoyl-ACP -> 16 NADPH + 15 H+ + Acetoacetyl-ACP + 7 Malonyl-acyl-carrierprotein-  (cytosol)

201. 12-methyl-tetra-decanoyl-ACP:malonyl-[acyl-carrier-protein] C-acyltransferase (decarboxylating) (rxn05379_c), EC 2.3.1.0
   Malonyl-acyl-carrierprotein- + 12-methyl-tetra-decanoyl-ACP -> CO2 + ACP + 14-methyl-3-oxo-hexa-decanoyl-ACP  (cytosol)

202. 3-methylbutanoyl-CoA:[acyl-carrier-protein] transferase (rxn05383_c), EC 2.3.1.0
   Isovaleryl-CoA + ACP -> CoA + H+ + isovaleryl-ACP  (cytosol)

203. 3-methylbutanoyl-ACP:malonyl-[acyl-carrier-protein] C-acyltransferase (decarboxylating) (rxn05384_c), EC 2.3.1.0
   Malonyl-acyl-carrierprotein- + isovaleryl-ACP -> CO2 + ACP + 5-methyl-3-oxo-hexanoyl-ACP  (cytosol)

204. 2-methylbutanoyl-CoA:[acyl-carrier-protein] transferase (rxn05358_c), EC 2.3.1.0
   2-Methylbutyryl-CoA + ACP -> CoA + H+ + 2-methylbutyryl-ACP  (cytosol)

205. 4-methyl-3-oxo-hexanoyl-ACP:malonyl-[acyl-carrier-protein] C-acyltransferase (decarboxylating) (rxn05359_c), EC 2.3.1.0
   Malonyl-acyl-carrierprotein- + 2-methylbutyryl-ACP -> CO2 + ACP + 4-methyl-3-oxo-hexanoyl-ACP  (cytosol)

206. 4-methyl-3-oxo-hexanoyl-ACP:NADP+ oxidoreductase (rxn05360_c), EC 1.1.1.0
   NADPH + H+ + 4-methyl-3-oxo-hexanoyl-ACP -> NADP + 4-methyl-3-hydroxy-hexanoyl-ACP  (cytosol)

207. 4-methyl-3-hydroxy-hexanoyl-ACP hydro-lyase (rxn05361_c), EC 4.2.1.0
   4-methyl-3-hydroxy-hexanoyl-ACP -> H2O + 4-methyl-trans-hex-2-enoyl-ACP  (cytosol)

208. 4-methyl-trans-hex-2-enoyl-ACP:NADP+ oxidoreductase (A-specific) (rxn05362_c), EC 1.3.1.0
   NADPH + H+ + 4-methyl-trans-hex-2-enoyl-ACP -> NADP + 4-methyl-hexanoyl-ACP  (cytosol)

209. 4-methyl-hexanoyl-ACP:malonyl-[acyl-carrier-protein] C-acyltransferase (decarboxylating) (rxn05363_c), EC 2.3.1.0
   Malonyl-acyl-carrierprotein- + 4-methyl-hexanoyl-ACP -> CO2 + ACP + 6-methyl-3-oxo-octanoyl-ACP  (cytosol)

210. 6-methyl-3-oxo-octanoyl-ACP:NADP+ oxidoreductase (rxn05364_c), EC 1.1.1.0
   NADPH + H+ + 6-methyl-3-oxo-octanoyl-ACP -> NADP + 6-methyl-3-hydroxy-octanoyl-ACP  (cytosol)

211. 6-methyl-3-hydroxy-octanoyl-ACP hydro-lyase (rxn05365_c), EC 4.2.1.0
   6-methyl-3-hydroxy-octanoyl-ACP -> H2O + 6-methyl-trans-oct-2-enoyl-ACP  (cytosol)

212. 6-methyl-trans-oct-2-enoyl-ACP:NADP+ oxidoreductase (A-specific) (rxn05366_c), EC 1.3.1.0
   NADPH + H+ + 6-methyl-trans-oct-2-enoyl-ACP -> NADP + 6-methyl-octanoyl-ACP  (cytosol)

213. 6-methyl-octanoyl-ACP:malonyl-[acyl-carrier-protein] C-acyltransferase (decarboxylating) (rxn05367_c), EC 2.3.1.0
   Malonyl-acyl-carrierprotein- + 6-methyl-octanoyl-ACP -> CO2 + ACP + 8-methyl-3-oxo-decanoyl-ACP  (cytosol)

214. 8-methyl-3-oxo-decanoyl-ACP:NADP+ oxidoreductase (rxn05368_c), EC 1.1.1.0
   NADPH + H+ + 8-methyl-3-oxo-decanoyl-ACP -> NADP + 8-methyl-3-hydroxy-decanoyl-ACP  (cytosol)

215. 8-methyl-3-hydroxy-decanoyl-ACP hydro-lyase (rxn05369_c), EC 4.2.1.0
   8-methyl-3-hydroxy-decanoyl-ACP -> H2O + 8-methyl-trans-dec-2-enoyl-ACP  (cytosol)

216. 8-methyl-trans-dec-2-enoyl-ACP:NADP+ oxidoreductase (A-specific) (rxn05370_c), EC 1.3.1.0
   NADPH + H+ + 8-methyl-trans-dec-2-enoyl-ACP -> NADP + 8-methyl-decanoyl-ACP  (cytosol)

217. 8-methyl-decanoyl-ACP:malonyl-[acyl-carrier-protein] C-acyltransferase (decarboxylating) (rxn05371_c), EC 2.3.1.0
   Malonyl-acyl-carrierprotein- + 8-methyl-decanoyl-ACP -> CO2 + ACP + 10-methyl-3-oxo-dodecanoyl-ACP  (cytosol)

218. 10-methyl-3-oxo-dodecanoyl-ACP:NADP+ oxidoreductase (rxn05372_c), EC 1.1.1.0
   NADPH + H+ + 10-methyl-3-oxo-dodecanoyl-ACP -> NADP + 10-methyl-3-hydroxy-dodecanoyl-ACP  (cytosol)

219. 10-methyl-3-hydroxy-dodecanoyl-ACP hydro-lyase (rxn05373_c), EC 4.2.1.0
   10-methyl-3-hydroxy-dodecanoyl-ACP -> H2O + 10-methyl-trans-dodec-2-enoyl-ACP  (cytosol)

220. 10-methyl-trans-dodec-2-enoyl-ACP:NADP+ oxidoreductase (A-specific) (rxn05374_c), EC 1.3.1.0
   NADPH + H+ + 10-methyl-trans-dodec-2-enoyl-ACP -> NADP + 10-methyl-dodecanoyl-ACP  (cytosol)

221. 10-methyl-dodecanoyl-ACP:malonyl-[acyl-carrier-protein] C-acyltransferase (decarboxylating) (rxn05375_c), EC 2.3.1.0
   Malonyl-acyl-carrierprotein- + 10-methyl-dodecanoyl-ACP -> CO2 + ACP + 12-methyl-3-oxo-tetra-decanoyl-ACP  (cytosol)

222. 12-methyl-3-oxo-tetra-decanoyl-ACP:NADP+ oxidoreductase (rxn05376_c), EC 1.1.1.0
   NADPH + H+ + 12-methyl-3-oxo-tetra-decanoyl-ACP -> NADP + 12-methyl-3-hydroxy-tetra-decanoyl-ACP  (cytosol)

223. 12-methyl-3-hydroxy-tetra-decanoyl-ACP hydro-lyase (rxn05377_c), EC 4.2.1.0
   12-methyl-3-hydroxy-tetra-decanoyl-ACP -> H2O + 12-methyl-trans-tetra-dec-2-enoyl-ACP  (cytosol)

224. 12-methyl-trans-tetra-dec-2-enoyl-ACP:NADP+ oxidoreductase (A-specific) (rxn05378_c), EC 1.3.1.0
   NADPH + H+ + 12-methyl-trans-tetra-dec-2-enoyl-ACP -> NADP + 12-methyl-tetra-decanoyl-ACP  (cytosol)

225. 5-methyl-3-oxo-hexanoyl-ACP:NADP+ oxidoreductase (rxn05385_c), EC 1.1.1.0
   NADPH + H+ + 5-methyl-3-oxo-hexanoyl-ACP -> NADP + 5-methyl-3-hydroxy-hexanoyl-ACP  (cytosol)

226. 5-methyl-3-hydroxy-hexanoyl-ACP hydro-lyase (rxn05386_c), EC 4.2.1.0
   5-methyl-3-hydroxy-hexanoyl-ACP -> H2O + 5-methyl-trans-hex-2-enoyl-ACP  (cytosol)

227. 5-methyl-trans-hex-2-enoyl-ACP:NADP+ oxidoreductase (A-specific) (rxn05387_c), EC 1.3.1.0
   NADPH + H+ + 5-methyl-trans-hex-2-enoyl-ACP -> NADP + 5-methyl-hexanoyl-ACP  (cytosol)

228. 5-methyl-hexanoyl-ACP:malonyl-[acyl-carrier-protein] C-acyltransferase (decarboxylating) (rxn05388_c), EC 2.3.1.0
   Malonyl-acyl-carrierprotein- + 5-methyl-hexanoyl-ACP -> CO2 + ACP + 7-methyl-3-oxo-octanoyl-ACP  (cytosol)

229. 7-methyl-3-oxo-octanoyl-ACP:NADP+ oxidoreductase (rxn05389_c), EC 1.1.1.0
   NADPH + H+ + 7-methyl-3-oxo-octanoyl-ACP -> NADP + 7-methyl-3-hydroxy-octanoyl-ACP  (cytosol)

230. 7-methyl-3-hydroxy-octanoyl-ACP hydro-lyase (rxn05390_c), EC 4.2.1.0
   7-methyl-3-hydroxy-octanoyl-ACP -> H2O + 7-methyl-trans-oct-2-enoyl-ACP  (cytosol)

231. 7-methyl-trans-oct-2-enoyl-ACP:NADP+ oxidoreductase (A-specific) (rxn05391_c), EC 1.3.1.0
   NADPH + H+ + 7-methyl-trans-oct-2-enoyl-ACP -> NADP + 7-methyl-octanoyl-ACP  (cytosol)

232. 7-methyl-octanoyl-ACP:malonyl-[acyl-carrier-protein] C-acyltransferase (decarboxylating) (rxn05392_c), EC 2.3.1.0
   Malonyl-acyl-carrierprotein- + 7-methyl-octanoyl-ACP -> CO2 + ACP + 9-methyl-3-oxo-decanoyl-ACP  (cytosol)

233. 9-methyl-3-oxo-decanoyl-ACP:NADP+ oxidoreductase (rxn05393_c), EC 1.1.1.0
   NADPH + H+ + 9-methyl-3-oxo-decanoyl-ACP -> NADP + 9-methyl-3-hydroxy-decanoyl-ACP  (cytosol)

234. 9-methyl-3-hydroxy-decanoyl-ACP hydro-lyase (rxn05394_c), EC 4.2.1.0
   9-methyl-3-hydroxy-decanoyl-ACP -> H2O + 9-methyl-trans-dec-2-enoyl-ACP  (cytosol)

235. 9-methyl-trans-dec-2-enoyl-ACP:NADP+ oxidoreductase (A-specific) (rxn05395_c), EC 1.3.1.0
   NADPH + H+ + 9-methyl-trans-dec-2-enoyl-ACP -> NADP + 9-methyl-decanoyl-ACP  (cytosol)

236. 9-methyl-decanoyl-ACP:malonyl-[acyl-carrier-protein] C-acyltransferase (decarboxylating) (rxn05396_c), EC 2.3.1.0
   Malonyl-acyl-carrierprotein- + 9-methyl-decanoyl-ACP -> CO2 + ACP + 11-methyl-3-oxo-dodecanoyl-ACP  (cytosol)

237. 11-methyl-3-oxo-dodecanoyl-ACP:NADP+ oxidoreductase (rxn05397_c), EC 1.1.1.0
   NADPH + H+ + 11-methyl-3-oxo-dodecanoyl-ACP -> NADP + 11-methyl-3-hydroxy-dodecanoyl-ACP  (cytosol)

238. 11-methyl-3-hydroxy-dodecanoyl-ACP hydro-lyase (rxn05398_c), EC 4.2.1.0
   11-methyl-3-hydroxy-dodecanoyl-ACP -> H2O + 11-methyl-trans-dodec-2-enoyl-ACP  (cytosol)

239. 11-methyl-trans-dodec-2-enoyl-ACP:NADP+ oxidoreductase (A-specific) (rxn05399_c), EC 1.3.1.0
   NADPH + H+ + 11-methyl-trans-dodec-2-enoyl-ACP -> NADP + 11-methyl-dodecanoyl-ACP  (cytosol)

240. 11-methyl-dodecanoyl-ACP:malonyl-[acyl-carrier-protein] C-acyltransferase (decarboxylating) (rxn05400_c), EC 2.3.1.0
   Malonyl-acyl-carrierprotein- + 11-methyl-dodecanoyl-ACP -> CO2 + ACP + 13-methyl-3-oxo-tetra-decanoyl-ACP  (cytosol)

241. 13-methyl-3-oxo-tetra-decanoyl-ACP:NADP+ oxidoreductase (rxn05401_c), EC 1.1.1.0
   NADPH + H+ + 13-methyl-3-oxo-tetra-decanoyl-ACP -> NADP + 13-methyl-3-hydroxy-tetra-decanoyl-ACP  (cytosol)

242. 13-methyl-3-hydroxy-tetra-decanoyl-ACP hydro-lyase (rxn05402_c), EC 4.2.1.0
   13-methyl-3-hydroxy-tetra-decanoyl-ACP -> H2O + 13-methyl-trans-tetra-dec-2-enoyl-ACP  (cytosol)

243. 13-methyl-trans-tetra-dec-2-enoyl-ACP:NADP+ oxidoreductase (A-specific) (rxn05403_c), EC 1.3.1.0
   NADPH + H+ + 13-methyl-trans-tetra-dec-2-enoyl-ACP -> NADP + 13-methyl-tetra-decanoyl-ACP  (cytosol)

244. 14-methyl-3-oxo-hexa-decanoyl-ACP:NADP+ oxidoreductase (rxn05380_c), EC 1.1.1.0
   NADPH + H+ + 14-methyl-3-oxo-hexa-decanoyl-ACP -> NADP + 14-methyl-3-hydroxy-hexa-decanoyl-ACP  (cytosol)

245. 14-methyl-3-hydroxy-hexa-decanoyl-ACP hydro-lyase (rxn05381_c), EC 4.2.1.0
   14-methyl-3-hydroxy-hexa-decanoyl-ACP -> H2O + 14-methyl-trans-hexa-dec-2-enoyl-ACP  (cytosol)

246. 14-methyl-trans-hexa-dec-2-enoyl-ACP:NADP+ oxidoreductase (A-specific) (rxn05382_c), EC 1.3.1.0
   NADPH + H+ + 14-methyl-trans-hexa-dec-2-enoyl-ACP -> NADP + 14-methyl-hexa-decanoyl-ACP  (cytosol)

247. 14-methyl-hexa-decanoyl-ACP:[acyl-carrier-protein] transferase (rxn05452_c), EC 2.3.1.0
   CoA + 2 H+ + 14-methyl-hexa-decanoyl-ACP -> fa12coa + ACP  (cytosol)

248. 15-methyl-3-oxo-hexa-decanoyl-ACP:NADP+ oxidoreductase (rxn05405_c), EC 1.1.1.0
   NADPH + H+ + 15-methyl-3-oxo-hexa-decanoyl-ACP -> NADP + 15-methyl-3-hydroxy-hexa-decanoyl-ACP  (cytosol)

249. 15-methyl-3-hydroxy-hexa-decanoyl-ACP hydro-lyase (rxn05406_c), EC 4.2.1.0
   15-methyl-3-hydroxy-hexa-decanoyl-ACP -> H2O + 15-methyl-trans-hexa-dec-2-enoyl-ACP  (cytosol)

250. 15-methyl-trans-hexa-dec-2-enoyl-ACP:NAD+ oxidoreductase (A-specific) (rxn05444_c), EC 1.3.1.0
   NADH + H+ + 15-methyl-trans-hexa-dec-2-enoyl-ACP -> NAD + 15-methyl-hexa-decanoyl-ACP  (cytosol)

251. 15-methyl-hexa-decanoyl-ACP:[acyl-carrier-protein] transferase (rxn05454_c), EC 2.3.1.0
   CoA + 2 H+ + 15-methyl-hexa-decanoyl-ACP -> fa11coa + ACP  (cytosol)

252. S-adenosylmethione:2-demethylmenaquinone methyltransferase (rxn10094_c)
   S-Adenosyl-L-methionine + 2-Demethylmenaquinone 8 -> S-Adenosyl-homocysteine + H+ + Menaquinone 8  (cytosol)

253. S-adenosylmethione:2-demthylmenaquinone methyltransferase (menaquinone 7) (rxn13661_c)
   S-Adenosyl-homocysteine + H+ + Menaquinone 7 -> S-Adenosyl-L-methionine + 2dmmq7  (cytosol)

254. 1,4-dihydroxy-2-naphthoate octaprenyltransferase (rxn05267_c)
   NADH + CO2 + PPi + H+ + 2dmmq7 -> NAD + 1-4-Dihydroxy-2-naphthoate + all-trans-Heptaprenyl diphosphate  (cytosol)

255. Cobalt-precorrin-2 C(20)-methyltransferase (rxn04046_c), EC 2.1.1.151
   S-Adenosyl-homocysteine + Cobalt-precorrin 3 -> S-Adenosyl-L-methionine + 2 H+ + Cobalt-precorrin 2  (cytosol)

256. precorrin-5 C1-methyltransferase (rxn04049_c), EC 2.1.1.-
   S-Adenosyl-homocysteine + H+ + Acetaldehyde + Cobalt-precorrin 6 -> H2O + S-Adenosyl-L-methionine + Cobalt-precorrin 5  (cytosol)

257. precorrin-6Y C5,15-methyltransferase (decarboxylating) (rxn04051_c), EC 2.1.1.132
   CO2 + 2 S-Adenosyl-homocysteine + H+ + Cobalt-precorrin 8 -> 2 S-Adenosyl-L-methionine + Cobalt-precorrin 6B  (cytosol)